A KEGG organism pathway
Organism: Pseudomonas sp. KU43P (Prokaryotes > Bacteria > other Gammaproteobacteria > Pseudomonas)
The steps and any description are KEGG's general ones. This genome's genes are matched to them by orthology.
Only part of this genome's gene assignments is listed here.

## Reaction sequence 1
1) Nitrate => Nitrite. Nitrite + Acceptor + H2O <=> Nitrate + Reduced acceptor (R00798, EC 1.7.99.-). Catalysed by nitrate reductase (cytochrome): napA (KU43P_29520); nitrate reductase (cytochrome), electron transfer subunit: napB (KU43P_29530). Alternatively: 2 Ferrocytochrome + Nitrate <=> 2 Ferricytochrome + Nitrite + H2O (R03071, EC 1.9.6.1). Catalysed by nitrate reductase (cytochrome): napA.
2) Nitrite => Ammonia. Ammonia + 3 NAD+ + 2 H2O <=> Nitrite + 3 NADH + 3 H+ (R00787, EC 1.7.1.15). Catalysed by nitrite reductase (NADH) large subunit: nirB (KU43P_40390).

This pathway is Nitrogen cycle - Pseudomonas sp. KU43P.
KEGG pathway pskp01310
Class: Pathway map

This map is essentially the same as map00910 Nitrogen metabolism, but an emphasis here is how chemical compounds are transformed as a biogeochemical cycle and how different microorganisms are involved in specific transformation processes represented by KEGG module M numbers. They include: nitrogen fixation of converting atmospheric nitrogen to ammonia by diazotrophs, such as Rhizobium and Klebsiella, nitrification or oxidation of ammonia to nitrite and nitrate by denitrifying bacteria, such as Nitrosospira, denitrification or reduction of nitrate ultimately to molecular nitrogen by denitrifying bacteria, such as Pseudomonas, dissimilatory nitrate reduction from nitrate to ammonia by many bacteria including Enterobacteria, and annamox or anaerobic ammonium oxidation for conversion of nitrite and ammonium ion directly to molecular nitrogen by certain Planctomycetota. In the nitrogen cycle, eukaryotes are involved only in the energy-consuming assimilatory nitrate reduction. More details of organism groups responsible for each transformation step can be viewed from Taxonomy mapping.

## Modules complete in this genome
- Dissimilatory nitrate reduction, nitrate => ammonia (M00530)
